# Cardiolipin Biosynthesis CL(i-12:0/i-17:0/i-18:0/i-17:0) (SMP0052904, PW053812)

Organism: Homo sapiens
Category: Disease

## Description
Cardiolipin (CL) is an important component of the inner mitochondrial membrane where it constitutes about 20% of the total lipid composition. It is essential for the optimal function of numerous enzymes that are involved in mitochondrial energy metabolism. (Wikipedia) Cardiolipin biosynthesis occurs mainly in the mitochondria, but there also exists an alternative synthesis route for CDP-diacylglycerol that takes place in the endoplasmic reticulum. This second route may supplement this pathway. All membrane-localized enzymes are coloured dark green in the image. First, dihydroxyacetone phosphate (or glycerone phosphate) from glycolysis is used by the cytosolic enzyme glycerol-3-phosphate dehydrogenase [NAD(+)] to synthesize sn-glycerol 3-phosphate. Second, the mitochondrial outer membrane enzyme glycerol-3-phosphate acyltransferase esterifies an acyl-group to the sn-1 position of sn-glycerol 3-phosphate to form 1-acyl-sn-glycerol 3-phosphate (lysophosphatidic acid or LPA). Third, the enzyme 1-acyl-sn-glycerol-3-phosphate acyltransferase converts LPA into phosphatidic acid (PA or 1,2-diacyl-sn-glycerol 3-phosphate) by esterifying an acyl-group to the sn-2 position of the glycerol backbone. PA is then transferred to the inner mitochondrial membrane to continue cardiolipin synthesis. Fourth, magnesium-dependent phosphatidate cytidylyltransferase catalyzes the conversion of PA into CDP-diacylglycerol. Fifth, CDP-diacylglycerol--glycerol-3-phosphate 3-phosphatidyltransferase synthesizes phosphatidylglycerophosphate (PGP). Sixth, phosphatidylglycerophosphatase and protein-tyrosine phosphatase dephosphorylates PGP to form phosphatidylglycerol (PG). Last, cardiolipin synthase catalyzes the synthesis of cardiolipin by transferring a phosphatidyl group from a second CDP-diacylglycerol to PG. It requires a divalent metal cation cofactor. Newly synthesized cardiolipins undergo remodeling, a process carried out by the enzyme tafazzin. A mutated tafazzin gene disrupts this post-synthetic remodeling and causes Barth syndrome (BTHS), an X-linked human disease (PMID: 16973164). BTHS patients seem to lack acyl specificity and consequently, many potential cardiolipin species can exist (PMID: 16226238).

## Reactions
1. NADH + Dihydroxyacetone phosphate + Hydrogen Ion => NAD + Glycerol 3-phosphate; enzyme: Glycerol-3-phosphate dehydrogenase [NAD(+)], cytoplasmic (GPD1)
2. Isododecanoyl-CoA + Glycerol 3-phosphate => Coenzyme A + LPA(i-12:0/0:0); enzyme: Glycerol-3-phosphate acyltransferase 1, mitochondrial (GPAM)
3. LPA(i-12:0/0:0) + Isoheptadecanoyl-CoA => Coenzyme A + PA(i-12:0/i-17:0); enzyme: 1-acyl-sn-glycerol-3-phosphate acyltransferase epsilon (AGPAT5)
4. Cytidine triphosphate + PA(i-12:0/i-17:0) => CDP-DG(i-12:0/i-17:0) + Pyrophosphate; enzyme: Phosphatidate cytidylyltransferase 2 (CDS2); EC 2.7.7.41
5. CDP-DG(i-12:0/i-17:0) + Glycerol 3-phosphate => Cytidine monophosphate + PGP(i-12:0/i-17:0); enzyme: CDP-diacylglycerol--glycerol-3-phosphate 3-phosphatidyltransferase, mitochondrial (PGS1); EC 2.7.8.5
6. PGP(i-12:0/i-17:0) + Water => PG(i-12:0/i-17:0) + Phosphate; enzyme: Phosphatidylglycerophosphatase and protein-tyrosine phosphatase 1 (PTPMT1)
7. PG(i-12:0/i-17:0) + CDP-DG(i-18:0/i-17:0) => Cytidine monophosphate + CL(i-12:0/i-17:0/i-18:0/i-17:0); enzyme: Cardiolipin synthase (CRLS1)

## Linked pathways
Glycolysis via Dihydroxyacetone phosphate

## Proteins
Phosphatidate cytidylyltransferase 2 (CDS2, O95674); Cardiolipin synthase (CRLS1, Q9UJA2); CDP-diacylglycerol--glycerol-3-phosphate 3-phosphatidyltransferase, mitochondrial (PGS1, Q32NB8); Glycerol-3-phosphate acyltransferase 1, mitochondrial (GPAM, Q9HCL2); Glycerol-3-phosphate dehydrogenase [NAD(+)], cytoplasmic (GPD1, P21695); Phosphatidylglycerophosphatase and protein-tyrosine phosphatase 1 (PTPMT1, Q8WUK0); 1-acyl-sn-glycerol-3-phosphate acyltransferase epsilon (AGPAT5, Q9NUQ2)

## Metabolites
CDP-DG(i-12:0/i-17:0); CDP-DG(i-18:0/i-17:0); CL(i-12:0/i-17:0/i-18:0/i-17:0); Coenzyme A; Cytidine monophosphate; Cytidine triphosphate; Dihydroxyacetone phosphate; Glycerol 3-phosphate; Hydrogen Ion; Isododecanoyl-CoA; Isoheptadecanoyl-CoA; LPA(i-12:0/0:0); NAD; NADH; PA(i-12:0/i-17:0); PG(i-12:0/i-17:0); PGP(i-12:0/i-17:0); Phosphate; Pyrophosphate; Water

## References
PMID 16678169, PMID 21173190, PMID 22409430, PMID 18238778, PMID 16460752, PMID 24549054, PMID 7772607, PMID 14702039, PMID 17974005